Fatty acid synthesis in Lactobacillus reuteri DSM 20016
Subsystem of AGORA2 Lactobacillus reuteri DSM 20016, a genome-scale metabolic model of Lactobacillus reuteri DSM 20016, version 2.01. It holds 100 reactions and 6 genes.
Reactions are grouped by the subsystem they have in other AGORA2 strains.

1. 2-methylpropionyl-ACPmalonyl-[acyl-carrier-protein] C-acyltransferase (decarboxylating) (3OAS2M3), EC 2.3.1.41
   2-methylpropionyl-ACP,isobutyryl-ACP + H+ + Malonyl-[acyl-carrier protein] -> 4-methyl-3-oxo-pentanoyl-ACP + acyl carrier protein + CO2  (cytoplasm)
   Genes: FC53_RS08300 and FC53_RS08280
   MetaNetX MNXR47568

2. 4-methyl-3-oxo-pentanoyl-ACPNADP+ oxidoreductase (3OAR4M5), EC 1.1.1.100
   4-methyl-3-oxo-pentanoyl-ACP + H+ + NADPH <-> 4-methyl-3-hydroxy-pentanoyl-ACP + NADP+  (cytoplasm)
   Genes: FC53_RS08295 or FC53_RS04190
   MetaNetX MNXR27684

3. 3-methylbutanoyl-ACPmalonyl-[acyl-carrier-protein] C-acyltransferase (decarboxylating) (3OAS3M4), EC 2.3.1.41
   3-methylbutanoyl-ACP,isovaleryl-ACP + H+ + Malonyl-[acyl-carrier protein] -> 5-methyl-3-oxo-hexanoyl-ACP + acyl carrier protein + CO2  (cytoplasm)
   Genes: FC53_RS08280 and FC53_RS08300
   MetaNetX MNXR47561

4. 5-methyl-3-oxo-hexanoyl-ACPNADP+ oxidoreductase (3OAR5M6), EC 1.1.1.100
   5-methyl-3-oxo-hexanoyl-ACP + H+ + NADPH <-> 5-methyl-3-hydroxy-hexanoyl-ACP + NADP+  (cytoplasm)
   Genes: FC53_RS04190 or FC53_RS08295
   MetaNetX MNXR27659

5. 5-methyl-3-hydroxy-hexanoyl-ACP hydro-lyase (3HAD5M6), EC 4.2.1.59
   5-methyl-3-hydroxy-hexanoyl-ACP -> 5-methyl-trans-hex-2-enoyl-ACP + H2O  (cytoplasm)
   MetaNetX MNXR27660

6. 5-methyl-trans-hex-2-enoyl-ACPNAD+ oxidoreductase (A-specific) (EAR5M6x), EC 1.3.1.9
   5-methyl-trans-hex-2-enoyl-ACP + H+ + NADH -> 5-methyl-hexanoyl-ACP + NAD+  (cytoplasm)
   Genes: FC53_RS08330
   MetaNetX MNXR27713

7. 5-methyl-hexanoyl-ACPmalonyl-[acyl-carrier-protein] C-acyltransferase (decarboxylating) (3OAS5M6), EC 2.3.1.41
   5-methyl-hexanoyl-ACP + H+ + Malonyl-[acyl-carrier protein] -> 7-methyl-3-oxo-octanoyl-ACP + acyl carrier protein + CO2  (cytoplasm)
   Genes: FC53_RS08300 and FC53_RS08280
   MetaNetX MNXR47562

8. 7-methyl-3-oxo-octanoyl-ACPNADP+ oxidoreductase (3OAR7M8), EC 1.1.1.100
   7-methyl-3-oxo-octanoyl-ACP + H+ + NADPH <-> 7-methyl-3-hydroxy-octanoyl-ACP + NADP+  (cytoplasm)
   Genes: FC53_RS08295 or FC53_RS04190
   MetaNetX MNXR27663

9. 7-methyl-3-hydroxy-octanoyl-ACP hydro-lyase (3HAD7M8), EC 4.2.1.59
   7-methyl-3-hydroxy-octanoyl-ACP -> 7-methyl-trans-oct-2-enoyl-ACP + H2O  (cytoplasm)
   MetaNetX MNXR27664

10. 7-methyl-trans-oct-2-enoyl-ACPNAD+ oxidoreductase (A-specific) (EAR7M8x), EC 1.3.1.9
   7-methyl-trans-oct-2-enoyl-ACP + H+ + NADH -> 7-methyl-octanoyl-ACP + NAD+  (cytoplasm)
   Genes: FC53_RS08330
   MetaNetX MNXR27714

11. 7-methyl-octanoyl-ACPmalonyl-[acyl-carrier-protein] C-acyltransferase (decarboxylating) (3OAS7M8), EC 2.3.1.41
   7-methyl-octanoyl-ACP + H+ + Malonyl-[acyl-carrier protein] -> 9-methyl-3-oxo-decanoyl-ACP + acyl carrier protein + CO2  (cytoplasm)
   Genes: FC53_RS08280 and FC53_RS08300
   MetaNetX MNXR47563

12. 9-methyl-3-oxo-decanoyl-ACPNADP+ oxidoreductase (3OAR9M10), EC 1.1.1.100
   9-methyl-3-oxo-decanoyl-ACP + H+ + NADPH <-> 9-methyl-3-hydroxy-decanoyl-ACP + NADP+  (cytoplasm)
   Genes: FC53_RS08295 or FC53_RS04190
   MetaNetX MNXR27667

13. 9-methyl-3-hydroxy-decanoyl-ACP hydro-lyase (3HAD9M10), EC 4.2.1.59
   9-methyl-3-hydroxy-decanoyl-ACP -> 9-methyl-trans-dec-2-enoyl-ACP + H2O  (cytoplasm)
   MetaNetX MNXR27668

14. 9-methyl-trans-dec-2-enoyl-ACPNAD+ oxidoreductase (A-specific) (EAR9M10x), EC 1.3.1.9
   9-methyl-trans-dec-2-enoyl-ACP + H+ + NADH -> 9-methyl-decanoyl-ACP + NAD+  (cytoplasm)
   Genes: FC53_RS08330
   MetaNetX MNXR27715

15. 9-methyl-decanoyl-ACPmalonyl-[acyl-carrier-protein] C-acyltransferase (decarboxylating) (3OAS9M10), EC 2.3.1.41
   9-methyl-decanoyl-ACP + H+ + Malonyl-[acyl-carrier protein] -> 11-methyl-3-oxo-dodecanoyl-ACP + acyl carrier protein + CO2  (cytoplasm)
   Genes: FC53_RS08300 and FC53_RS08280
   MetaNetX MNXR47564

16. 11-methyl-3-oxo-dodecanoyl-ACPNADP+ oxidoreductase (3OAR11M12), EC 1.1.1.100
   11-methyl-3-oxo-dodecanoyl-ACP + H+ + NADPH <-> 11-methyl-3-hydroxy-dodecanoyl-ACP + NADP+  (cytoplasm)
   Genes: FC53_RS08295 or FC53_RS04190
   MetaNetX MNXR27671

17. 11-methyl-3-hydroxy-dodecanoyl-ACP hydro-lyase (3HAD11M12), EC 4.2.1.59
   11-methyl-3-hydroxy-dodecanoyl-ACP -> 11-methyl-trans-dodec-2-enoyl-ACP + H2O  (cytoplasm)
   MetaNetX MNXR27672

18. 11-methyl-trans-dodec-2-enoyl-ACPNAD+ oxidoreductase (A-specific) (EAR11M12x), EC 1.3.1.9
   11-methyl-trans-dodec-2-enoyl-ACP + H+ + NADH -> 11-methyl-dodecanoyl-ACP + NAD+  (cytoplasm)
   Genes: FC53_RS08330
   MetaNetX MNXR27716

19. 11-methyl-dodecanoyl-ACPmalonyl-[acyl-carrier-protein] C-acyltransferase (decarboxylating) (3OAS11M12), EC 2.3.1.41
   11-methyl-dodecanoyl-ACP + H+ + Malonyl-[acyl-carrier protein] -> 13-methyl-3-oxo-tetra-decanoyl-ACP + acyl carrier protein + CO2  (cytoplasm)
   Genes: FC53_RS08280 and FC53_RS08300
   MetaNetX MNXR47565

20. 13-methyl-3-oxo-tetra-decanoyl-ACPNADP+ oxidoreductase (3OAR13M14), EC 1.1.1.100
   13-methyl-3-oxo-tetra-decanoyl-ACP + H+ + NADPH <-> 13-methyl-3-hydroxy-tetra-decanoyl-ACP + NADP+  (cytoplasm)
   Genes: FC53_RS08295 or FC53_RS04190
   MetaNetX MNXR27675

21. 13-methyl-3-hydroxy-tetra-decanoyl-ACP hydro-lyase (3HAD13M14), EC 4.2.1.59
   13-methyl-3-hydroxy-tetra-decanoyl-ACP -> 13-methyl-trans-tetra-dec-2-enoyl-ACP + H2O  (cytoplasm)
   MetaNetX MNXR27676

22. 13-methyl-trans-tetra-dec-2-enoyl-ACPNAD+ oxidoreductase (A-specific) (EAR13M14x), EC 1.3.1.9
   13-methyl-trans-tetra-dec-2-enoyl-ACP + H+ + NADH -> 13-methyl-tetra-decanoyl-ACP + NAD+  (cytoplasm)
   Genes: FC53_RS08330
   MetaNetX MNXR27717

23. 13-methyl-tetra-decanoyl-ACPmalonyl-[acyl-carrier-protein] C-acyltransferase (decarboxylating) (3OAS13M14), EC 2.3.1.41
   13-methyl-tetra-decanoyl-ACP + H+ + Malonyl-[acyl-carrier protein] -> 15-methyl-3-oxo-hexa-decanoyl-ACP + acyl carrier protein + CO2  (cytoplasm)
   Genes: FC53_RS08300 and FC53_RS08280
   MetaNetX MNXR47566

24. 15-methyl-3-oxo-hexa-decanoyl-ACPNADP+ oxidoreductase (3OAR15M16), EC 1.1.1.100
   15-methyl-3-oxo-hexa-decanoyl-ACP + H+ + NADPH <-> 15-methyl-3-hydroxy-hexa-decanoyl-ACP + NADP+  (cytoplasm)
   Genes: FC53_RS04190 or FC53_RS08295
   MetaNetX MNXR27679

25. 15-methyl-3-hydroxy-hexa-decanoyl-ACP hydro-lyase (3HAD15M16), EC 4.2.1.59
   15-methyl-3-hydroxy-hexa-decanoyl-ACP -> 15-methyl-trans-hexa-dec-2-enoyl-ACP + H2O  (cytoplasm)
   MetaNetX MNXR27680

26. 15-methyl-trans-hexa-dec-2-enoyl-ACPNAD+ oxidoreductase (A-specific) (EAR15M16x), EC 1.3.1.9
   15-methyl-trans-hexa-dec-2-enoyl-ACP + H+ + NADH -> 15-methyl-hexa-decanoyl-ACP + NAD+  (cytoplasm)
   Genes: FC53_RS08330
   MetaNetX MNXR27718

27. 4-methyl-3-oxo-hexanoyl-ACPmalonyl-[acyl-carrier-protein] C-acyltransferase (decarboxylating) (3OAS4M3O6), EC 2.3.1.41
   2-methylbutanoyl-ACP,2-methylbutyryl-ACP + H+ + Malonyl-[acyl-carrier protein] -> 4-methyl-3-oxo-hexanoyl-ACP + acyl carrier protein + CO2  (cytoplasm)
   Genes: FC53_RS08300 and FC53_RS08280
   MetaNetX MNXR47554

28. 4-methyl-3-oxo-hexanoyl-ACPNADP+ oxidoreductase (3OAR4M6), EC 1.1.1.100
   4-methyl-3-oxo-hexanoyl-ACP + H+ + NADPH <-> 4-methyl-3-hydroxy-hexanoyl-ACP + NADP+  (cytoplasm)
   Genes: FC53_RS04190 or FC53_RS08295
   MetaNetX MNXR27634

29. 4-methyl-3-hydroxy-hexanoyl-ACP hydro-lyase (3HAD4M6), EC 4.2.1.59
   4-methyl-3-hydroxy-hexanoyl-ACP -> 4-methyl-trans-hex-2-enoyl-ACP + H2O  (cytoplasm)
   MetaNetX MNXR27635

30. 4-methyl-trans-hex-2-enoyl-ACPNAD+ oxidoreductase (A-specific) (EAR4M6x), EC 1.3.1.9
   4-methyl-trans-hex-2-enoyl-ACP + H+ + NADH -> 4-methyl-hexanoyl-ACP + NAD+  (cytoplasm)
   Genes: FC53_RS08330
   MetaNetX MNXR27707

31. 4-methyl-hexanoyl-ACPmalonyl-[acyl-carrier-protein] C-acyltransferase (decarboxylating) (3OAS4M6), EC 2.3.1.41
   4-methyl-hexanoyl-ACP + H+ + Malonyl-[acyl-carrier protein] -> 6-methyl-3-oxo-octanoyl-ACP + acyl carrier protein + CO2  (cytoplasm)
   Genes: FC53_RS08300 and FC53_RS08280
   MetaNetX MNXR47555

32. 6-methyl-3-oxo-octanoyl-ACPNADP+ oxidoreductase (3OAR6M8), EC 1.1.1.100
   6-methyl-3-oxo-octanoyl-ACP + H+ + NADPH <-> 6-methyl-3-hydroxy-octanoyl-ACP + NADP+  (cytoplasm)
   Genes: FC53_RS04190 or FC53_RS08295
   MetaNetX MNXR27638

33. 6-methyl-3-hydroxy-octanoyl-ACP hydro-lyase (3HAD6M8), EC 4.2.1.59
   6-methyl-3-hydroxy-octanoyl-ACP -> 6-methyl-trans-oct-2-enoyl-ACP + H2O  (cytoplasm)
   MetaNetX MNXR27639

34. 6-methyl-trans-oct-2-enoyl-ACPNAD+ oxidoreductase (A-specific) (EAR6M8x), EC 1.3.1.9
   6-methyl-trans-oct-2-enoyl-ACP + H+ + NADH -> 6-methyl-octanoyl-ACP + NAD+  (cytoplasm)
   Genes: FC53_RS08330
   MetaNetX MNXR27708

35. 6-methyl-octanoyl-ACPmalonyl-[acyl-carrier-protein] C-acyltransferase (decarboxylating) (3OAS6M8), EC 2.3.1.41
   6-methyl-octanoyl-ACP + H+ + Malonyl-[acyl-carrier protein] -> 8-methyl-3-oxo-decanoyl-ACP + acyl carrier protein + CO2  (cytoplasm)
   Genes: FC53_RS08280 and FC53_RS08300
   MetaNetX MNXR47556

36. 8-methyl-3-oxo-decanoyl-ACPNADP+ oxidoreductase (3OAR8M10), EC 1.1.1.100
   8-methyl-3-oxo-decanoyl-ACP + H+ + NADPH <-> 8-methyl-3-hydroxy-decanoyl-ACP + NADP+  (cytoplasm)
   Genes: FC53_RS08295 or FC53_RS04190
   MetaNetX MNXR27642

37. 8-methyl-3-hydroxy-decanoyl-ACP hydro-lyase (3HAD8M10), EC 4.2.1.59
   8-methyl-3-hydroxy-decanoyl-ACP -> 8-methyl-trans-dec-2-enoyl-ACP + H2O  (cytoplasm)
   MetaNetX MNXR27643

38. 8-methyl-trans-dec-2-enoyl-ACPNAD+ oxidoreductase (A-specific) (EAR8M10x), EC 1.3.1.9
   8-methyl-trans-dec-2-enoyl-ACP + H+ + NADH -> 8-methyl-decanoyl-ACP + NAD+  (cytoplasm)
   Genes: FC53_RS08330
   MetaNetX MNXR27709

39. 8-methyl-decanoyl-ACPmalonyl-[acyl-carrier-protein] C-acyltransferase (decarboxylating) (3OAS8M10), EC 2.3.1.41
   8-methyl-decanoyl-ACP + H+ + Malonyl-[acyl-carrier protein] -> 10-methyl-3-oxo-dodecanoyl-ACP + acyl carrier protein + CO2  (cytoplasm)
   Genes: FC53_RS08280 and FC53_RS08300
   MetaNetX MNXR47557

40. 10-methyl-3-oxo-dodecanoyl-ACPNADP+ oxidoreductase (3OAR10M12), EC 1.1.1.100
   10-methyl-3-oxo-dodecanoyl-ACP + H+ + NADPH <-> 10-methyl-3-hydroxy-dodecanoyl-ACP + NADP+  (cytoplasm)
   Genes: FC53_RS08295 or FC53_RS04190
   MetaNetX MNXR27646

41. 10-methyl-3-hydroxy-dodecanoyl-ACP hydro-lyase (3HAD10M12), EC 4.2.1.59
   10-methyl-3-hydroxy-dodecanoyl-ACP -> 10-methyl-trans-dodec-2-enoyl-ACP + H2O  (cytoplasm)
   MetaNetX MNXR27647

42. 10-methyl-trans-dodec-2-enoyl-ACPNAD+ oxidoreductase (A-specific) (EAR10M12x), EC 1.3.1.9
   10-methyl-trans-dodec-2-enoyl-ACP + H+ + NADH -> 10-methyl-dodecanoyl-ACP + NAD+  (cytoplasm)
   Genes: FC53_RS08330
   MetaNetX MNXR27710

43. 10-methyl-dodecanoyl-ACPmalonyl-[acyl-carrier-protein] C-acyltransferase (decarboxylating) (3OAS10M12), EC 2.3.1.41
   10-methyl-dodecanoyl-ACP + H+ + Malonyl-[acyl-carrier protein] -> 12-methyl-3-oxo-tetra-decanoyl-ACP + acyl carrier protein + CO2  (cytoplasm)
   Genes: FC53_RS08300 and FC53_RS08280
   MetaNetX MNXR47558

44. 12-methyl-3-oxo-tetra-decanoyl-ACPNADP+ oxidoreductase (3OAR12M14), EC 1.1.1.100
   12-methyl-3-oxo-tetra-decanoyl-ACP + H+ + NADPH <-> 12-methyl-3-hydroxy-tetra-decanoyl-ACP + NADP+  (cytoplasm)
   Genes: FC53_RS08295 or FC53_RS04190
   MetaNetX MNXR27650

45. 12-methyl-3-hydroxy-tetra-decanoyl-ACP hydro-lyase (3HAD12M14), EC 4.2.1.59
   12-methyl-3-hydroxy-tetra-decanoyl-ACP -> 12-methyl-trans-tetra-dec-2-enoyl-ACP + H2O  (cytoplasm)
   MetaNetX MNXR27651

46. 12-methyl-trans-tetra-dec-2-enoyl-ACPNAD+ oxidoreductase (A-specific) (EAR12M14x), EC 1.3.1.9
   12-methyl-trans-tetra-dec-2-enoyl-ACP + H+ + NADH -> 12-methyl-tetra-decanoyl-ACP + NAD+  (cytoplasm)
   Genes: FC53_RS08330
   MetaNetX MNXR27711

47. 12-methyl-tetra-decanoyl-ACPmalonyl-[acyl-carrier-protein] C-acyltransferase (decarboxylating) (3OAS12M14), EC 2.3.1.41
   12-methyl-tetra-decanoyl-ACP + H+ + Malonyl-[acyl-carrier protein] -> 14-methyl-3-oxo-hexa-decanoyl-ACP + acyl carrier protein + CO2  (cytoplasm)
   Genes: FC53_RS08280 and FC53_RS08300
   MetaNetX MNXR47559

48. 14-methyl-3-oxo-hexa-decanoyl-ACPNADP+ oxidoreductase (3OAR14M16), EC 1.1.1.100
   14-methyl-3-oxo-hexa-decanoyl-ACP + H+ + NADPH <-> 14-methyl-3-hydroxy-hexa-decanoyl-ACP + NADP+  (cytoplasm)
   Genes: FC53_RS04190 or FC53_RS08295
   MetaNetX MNXR27654

49. 14-methyl-3-hydroxy-hexa-decanoyl-ACP hydro-lyase (3HAD14M16), EC 4.2.1.59
   14-methyl-3-hydroxy-hexa-decanoyl-ACP -> 14-methyl-trans-hexa-dec-2-enoyl-ACP + H2O  (cytoplasm)
   MetaNetX MNXR27655

50. 14-methyl-trans-hexa-dec-2-enoyl-ACPNAD+ oxidoreductase (A-specific) (EAR14M16x), EC 1.3.1.9
   14-methyl-trans-hexa-dec-2-enoyl-ACP + H+ + NADH -> 14-methyl-hexa-decanoyl-ACP + NAD+  (cytoplasm)
   Genes: FC53_RS08330
   MetaNetX MNXR27712

51. enoyl-[acyl-carrier-protein] reductase (NADH) (n-C10:0) (EAR100x), EC 1.3.1.9
   H+ + NADH + trans-Dec-2-enoyl-[acyl-carrier protein] -> Decanoyl-ACP (n-C10:0ACP) + NAD+  (cytoplasm)
   Genes: FC53_RS08330
   MetaNetX MNXR68768

52. 3-oxoacyl-[acyl-carrier-protein] synthase (n-C12:0) (3OAS120), EC 2.3.1.41
   Decanoyl-ACP (n-C10:0ACP) + H+ + Malonyl-[acyl-carrier protein] -> 3-Oxododecanoyl-[acyl-carrier protein] + acyl carrier protein + CO2  (cytoplasm)
   Genes: FC53_RS08280 and FC53_RS08300
   MetaNetX MNXR81381

53. 3-oxoacyl-[acyl-carrier-protein] reductase (n-C12:0) (3OAR120), EC 1.1.1.100
   3-Oxododecanoyl-[acyl-carrier protein] + H+ + NADPH <-> (R)-3-Hydroxydodecanoyl-[acyl-carrier protein] + NADP+  (cytoplasm)
   Genes: FC53_RS04190 or FC53_RS08295
   MetaNetX MNXR68184

54. 10-methyl-trans-undec-2-enoyl-ACPNAD+ oxidoreductase (A-specific) (EAR10M11x), EC 1.3.1.9
   10-methyl-trans-undec-2-enoyl-ACP + H+ + NADH -> 10-methyl-undecanoyl-ACP + NAD+  (cytoplasm)
   Genes: FC53_RS08330
   MetaNetX MNXR27722

55. 10-methyl-undecanoyl-ACPmalonyl-[acyl-carrier-protein] C-acyltransferase (decarboxylating) (3OAS10M11), EC 2.3.1.41
   10-methyl-undecanoyl-ACP + H+ + Malonyl-[acyl-carrier protein] -> 12-methyl-3-oxo-tridecanoyl-ACP + acyl carrier protein + CO2  (cytoplasm)
   Genes: FC53_RS08300 and FC53_RS08280
   MetaNetX MNXR47572

56. 12-methyl-3-oxo-tridecanoyl-ACPNADP+ oxidoreductase (3OAR12M13), EC 1.1.1.100
   12-methyl-3-oxo-tridecanoyl-ACP + H+ + NADPH <-> 12-methyl-3-hydroxy-tridecanoyl-ACP + NADP+  (cytoplasm)
   Genes: FC53_RS04190 or FC53_RS08295
   MetaNetX MNXR27700

57. enoyl-[acyl-carrier-protein] reductase (NADH) (n-C12:0) (EAR120x), EC 1.3.1.9
   H+ + NADH + trans-Dodec-2-enoyl-[acyl-carrier protein] -> Dodecanoyl-ACP (n-C12:0ACP) + NAD+  (cytoplasm)
   Genes: FC53_RS08330
   MetaNetX MNXR68770

58. 3-oxoacyl-[acyl-carrier-protein] synthase (n-C14:0) (3OAS140), EC 2.3.1.41
   Dodecanoyl-ACP (n-C12:0ACP) + H+ + Malonyl-[acyl-carrier protein] -> 3-Oxotetradecanoyl-[acyl-carrier protein] + acyl carrier protein + CO2  (cytoplasm)
   Genes: FC53_RS08280 and FC53_RS08300
   MetaNetX MNXR81382

59. 3-oxoacyl-[acyl-carrier-protein] reductase (n-C14:0) (3OAR140), EC 1.1.1.100
   3-Oxotetradecanoyl-[acyl-carrier protein] + H+ + NADPH <-> (R)-3-Hydroxytetradecanoyl-[acyl-carrier protein] + NADP+  (cytoplasm)
   Genes: FC53_RS08295 or FC53_RS04190
   MetaNetX MNXR68185

60. 12-methyl-trans-tridec-2-enoyl-ACPNAD+ oxidoreductase (A-specific) (EAR12M13x), EC 1.3.1.9
   12-methyl-trans-tridec-2-enoyl-ACP + H+ + NADH -> 12-methyl-tridecanoyl-ACP + NAD+  (cytoplasm)
   Genes: FC53_RS08330
   MetaNetX MNXR27723

61. 12-methyl-tridecanoyl-ACPmalonyl-[acyl-carrier-protein] C-acyltransferase (decarboxylating) (3OAS12M13), EC 2.3.1.41
   12-methyl-tridecanoyl-ACP + H+ + Malonyl-[acyl-carrier protein] -> 14-methyl-3-oxo-pentadecanoyl-ACP + acyl carrier protein + CO2  (cytoplasm)
   Genes: FC53_RS08300 and FC53_RS08280
   MetaNetX MNXR47573

62. 14-methyl-3-oxo-pentadecanoyl-ACPNADP+ oxidoreductase (3OAR14M15), EC 1.1.1.100
   14-methyl-3-oxo-pentadecanoyl-ACP + H+ + NADPH <-> 14-methyl-3-hydroxy-pentadecanoyl-ACP + NADP+  (cytoplasm)
   Genes: FC53_RS04190 or FC53_RS08295
   MetaNetX MNXR27704

63. enoyl-[acyl-carrier-protein] reductase (NADH) (n-C14:0) (EAR140x), EC 1.3.1.9
   H+ + NADH + trans-Tetradec-2-enoyl-[acyl-carrier protein] -> Myristoyl-ACP (n-C14:0ACP) + NAD+  (cytoplasm)
   Genes: FC53_RS08330
   MetaNetX MNXR68773

64. 3-oxoacyl-[acyl-carrier-protein] synthase (n-C16:0) (3OAS160), EC 2.3.1.41
   H+ + Malonyl-[acyl-carrier protein] + Myristoyl-ACP (n-C14:0ACP) -> 3-Oxohexadecanoyl-[acyl-carrier protein] + acyl carrier protein + CO2  (cytoplasm)
   Genes: FC53_RS08280 and FC53_RS08300
   MetaNetX MNXR81383

65. 3-oxoacyl-[acyl-carrier-protein] reductase (n-C16:0) (3OAR160), EC 1.1.1.100
   3-Oxohexadecanoyl-[acyl-carrier protein] + H+ + NADPH <-> R-3-hydroxypalmitoyl-[acyl-carrier protein] + NADP+  (cytoplasm)
   Genes: FC53_RS08295 or FC53_RS04190
   MetaNetX MNXR68186

66. 14-methyl-trans-pentadec-2-enoyl-ACPNAD+ oxidoreductase (A-specific) (EAR14M15x), EC 1.3.1.9
   14-methyl-trans-pentadec-2-enoyl-ACP + H+ + NADH -> 14-methyl-pentadecanoyl-ACP + NAD+  (cytoplasm)
   Genes: FC53_RS08330
   MetaNetX MNXR27724

67. enoyl-[acyl-carrier-protein] reductase (NADH) (n-C16:0) (EAR160x), EC 1.3.1.9
   H+ + NADH + trans-Hexadec-2-enoyl-[acyl-carrier protein] -> NAD+ + Palmitoyl-ACP (n-C16:0ACP)  (cytoplasm)
   Genes: FC53_RS08330
   MetaNetX MNXR74372

68. 3-oxoacyl-[acyl-carrier-protein] synthase (n-C18:0) (3OAS180), EC 2.3.1.41
   H+ + Malonyl-[acyl-carrier protein] + Palmitoyl-ACP (n-C16:0ACP) -> 3-Oxooctadecanoyl-[acyl-carrier protein] + acyl carrier protein + CO2  (cytoplasm)
   Genes: FC53_RS08280 and FC53_RS08300
   MetaNetX MNXR79893

69. 3-oxoacyl-[acyl-carrier-protein] reductase (n-C18:0) (3OAR180), EC 1.1.1.100
   3-Oxooctadecanoyl-[acyl-carrier protein] + H+ + NADPH <-> (R)-3-Hydroxyoctadecanoyl-[acyl-carrier protein] + NADP+  (cytoplasm)
   Genes: FC53_RS04190 or FC53_RS08295
   MetaNetX MNXR27735

70. enoyl-[acyl-carrier-protein] reductase (NADH) (n-C18:0) (EAR180x), EC 1.3.1.9
   H+ + NADH + trans-octadec-2-enoyl-[acyl-carrier protein] -> NAD+ + Octadecanoyl-ACP (n-C18:0ACP)  (cytoplasm)
   Genes: FC53_RS08330
   MetaNetX MNXR27738

71. enoyl-[acyl-carrier-protein] reductase (NADH) (n-C4:0) (EAR40x), EC 1.3.1.9
   But-2-enoyl-[acyl-carrier protein] + H+ + NADH -> Butyryl-ACP (n-C4:0ACP) + NAD+  (cytoplasm)
   Genes: FC53_RS08330

72. 3-oxoacyl-[acyl-carrier-protein] synthase (n-C6:0) (3OAS60), EC 2.3.1.41
   Butyryl-ACP (n-C4:0ACP) + H+ + Malonyl-[acyl-carrier protein] -> 3-Oxohexanoyl-[acyl-carrier protein] + acyl carrier protein + CO2  (cytoplasm)
   Genes: FC53_RS08280 and FC53_RS08300
   MetaNetX MNXR81385

73. 3-oxoacyl-[acyl-carrier-protein] reductase (n-C6:0) (3OAR60), EC 1.1.1.100
   3-Oxohexanoyl-[acyl-carrier protein] + H+ + NADPH <-> (R)-3-Hydroxyhexanoyl-[acyl-carrier protein] + NADP+  (cytoplasm)
   Genes: FC53_RS08295 or FC53_RS04190
   MetaNetX MNXR68190

74. 4-methyl-trans-pent-2-enoyl-ACPNAD+ oxidoreductase (A-specific) (EAR4M5x), EC 1.3.1.9
   4-methyl-trans-pent-2-enoyl-ACP + H+ + NADH -> 4-methyl-pentanoyl-ACP + NAD+  (cytoplasm)
   Genes: FC53_RS08330
   MetaNetX MNXR27719

75. 4-methyl-pentanoyl-ACPmalonyl-[acyl-carrier-protein] C-acyltransferase (decarboxylating) (3OAS4M5), EC 2.3.1.41
   4-methyl-pentanoyl-ACP + H+ + Malonyl-[acyl-carrier protein] -> 6-methyl-3-oxo-heptanoyl-ACP + acyl carrier protein + CO2  (cytoplasm)
   Genes: FC53_RS08280 and FC53_RS08300
   MetaNetX MNXR47569

76. 6-methyl-3-oxo-heptanoyl-ACPNADP+ oxidoreductase (3OAR6M7), EC 1.1.1.100
   6-methyl-3-oxo-heptanoyl-ACP + H+ + NADPH <-> 6-methyl-3-hydroxy-heptanoyl-ACP + NADP+  (cytoplasm)
   Genes: FC53_RS08295 or FC53_RS04190
   MetaNetX MNXR27688

77. enoyl-[acyl-carrier-protein] reductase (NADH) (n-C6:0) (EAR60x), EC 1.3.1.9
   H+ + NADH + trans-Hex-2-enoyl-[acyl-carrier protein] -> Hexanoyl-ACP (n-C6:0ACP) + NAD+  (cytoplasm)
   Genes: FC53_RS08330
   MetaNetX MNXR68780

78. 3-oxoacyl-[acyl-carrier-protein] synthase (n-C8:0) (3OAS80), EC 2.3.1.41
   H+ + Hexanoyl-ACP (n-C6:0ACP) + Malonyl-[acyl-carrier protein] -> 3-Oxooctanoyl-[acyl-carrier protein] + acyl carrier protein + CO2  (cytoplasm)
   Genes: FC53_RS08300 and FC53_RS08280
   MetaNetX MNXR81386

79. 3-oxoacyl-[acyl-carrier-protein] reductase (n-C8:0) (3OAR80), EC 1.1.1.100
   3-Oxooctanoyl-[acyl-carrier protein] + H+ + NADPH <-> (R)-3-Hydroxyoctanoyl-[acyl-carrier protein] + NADP+  (cytoplasm)
   Genes: FC53_RS08295 or FC53_RS04190
   MetaNetX MNXR68191

80. 6-methyl-trans-hept-2-enoyl-ACPNAD+ oxidoreductase (A-specific) (EAR6M7x), EC 1.3.1.9
   6-methyl-trans-hept-2-enoyl-ACP + H+ + NADH -> 6-methyl-heptanoyl-ACP + NAD+  (cytoplasm)
   Genes: FC53_RS08330
   MetaNetX MNXR27720

81. 6-methyl-heptanoyl-ACPmalonyl-[acyl-carrier-protein] C-acyltransferase (decarboxylating) (3OAS6M7), EC 2.3.1.41
   6-methyl-heptanoyl-ACP + H+ + Malonyl-[acyl-carrier protein] -> 8-methyl-3-oxo-nonanoyl-ACP + acyl carrier protein + CO2  (cytoplasm)
   Genes: FC53_RS08280 and FC53_RS08300
   MetaNetX MNXR47570

82. 8-methyl-3-oxo-nonanoyl-ACPNADP+ oxidoreductase (3OAR8M9), EC 1.1.1.100
   8-methyl-3-oxo-nonanoyl-ACP + H+ + NADPH <-> 8-methyl-3-hydroxy-nonanoyl-ACP + NADP+  (cytoplasm)
   Genes: FC53_RS08295 or FC53_RS04190
   MetaNetX MNXR27692

83. enoyl-[acyl-carrier-protein] reductase (NADH) (n-C8:0) (EAR80x), EC 1.3.1.9
   H+ + NADH + trans-Oct-2-enoyl-[acyl-carrier protein] -> NAD+ + Octanoyl-ACP (n-C8:0ACP)  (cytoplasm)
   Genes: FC53_RS08330
   MetaNetX MNXR68782

84. 3-oxoacyl-[acyl-carrier-protein] synthase (n-C10:0) (3OAS100), EC 2.3.1.41
   H+ + Malonyl-[acyl-carrier protein] + Octanoyl-ACP (n-C8:0ACP) -> 3-Oxodecanoyl-[acyl-carrier protein] + acyl carrier protein + CO2  (cytoplasm)
   Genes: FC53_RS08300 and FC53_RS08280
   MetaNetX MNXR81380

85. 3-oxoacyl-[acyl-carrier-protein] reductase (n-C10:0) (3OAR100), EC 1.1.1.100
   3-Oxodecanoyl-[acyl-carrier protein] + H+ + NADPH <-> (R)-3-Hydroxydecanoyl-[acyl-carrier protein] + NADP+  (cytoplasm)
   Genes: FC53_RS04190 or FC53_RS08295
   MetaNetX MNXR68183

86. 8-methyl-trans-non-2-enoyl-ACPNAD+ oxidoreductase (A-specific) (EAR8M9x), EC 1.3.1.9
   8-methyl-trans-non-2-enoyl-ACP + H+ + NADH -> 8-methyl-nonanoyl-ACP + NAD+  (cytoplasm)
   Genes: FC53_RS08330
   MetaNetX MNXR27721

87. 8-methyl-nonanoyl-ACPmalonyl-[acyl-carrier-protein] C-acyltransferase (decarboxylating) (3OAS8M9), EC 2.3.1.41
   8-methyl-nonanoyl-ACP + H+ + Malonyl-[acyl-carrier protein] -> 10-methyl-3-oxo-undecanoyl-ACP + acyl carrier protein + CO2  (cytoplasm)
   Genes: FC53_RS08280 and FC53_RS08300
   MetaNetX MNXR47571

88. 10-methyl-3-oxo-undecanoyl-ACPNADP+ oxidoreductase (3OAR10M11), EC 1.1.1.100
   10-methyl-3-oxo-undecanoyl-ACP + H+ + NADPH <-> 10-methyl-3-hydroxy-undecanoyl-ACP + NADP+  (cytoplasm)
   Genes: FC53_RS04190 or FC53_RS08295
   MetaNetX MNXR27696

89. 3-hydroxyacyl-CoA dehydrogenase (acetoacetyl-CoA) (HACD1), EC 1.1.1.35
   Acetoacetyl-CoA + H+ + NADH <-> (S)-3-hydroxybutanoyl-CoA(4-) + NAD+  (cytoplasm)
   Genes: (FC53_RS04400 and unknown gene) or FC53_RS04400
   MetaNetX MNXR2899

90. 3-hydroxyacyl-CoA dehydrogenase (3-oxohexanoyl-CoA) (HACD2), EC 1.1.1.35
   3-Oxohexanoyl-CoA + H+ + NADH <-> (S)-3-Hydroxyhexanoyl-CoA + NAD+  (cytoplasm)
   Genes: (unknown gene and FC53_RS04400) or FC53_RS04400
   MetaNetX MNXR2901

91. 3-hydroxyacyl-CoA dehydrogenase (3-oxooctanoyl-CoA) (HACD3), EC 1.1.1.35
   3-Oxooctanoyl-CoA + H+ + NADH <-> (S)-3-Hydroxyoctanoyl-CoA + NAD+  (cytoplasm)
   Genes: (FC53_RS04400 and unknown gene) or FC53_RS04400
   MetaNetX MNXR2902

92. 3-hydroxyacyl-CoA dehydrogenase (3-oxodecanoyl-CoA) (HACD4), EC 1.1.1.35
   3-Oxodecanoyl-CoA + H+ + NADH <-> (S)-3-Hydroxydecanoyl-CoA + NAD+  (cytoplasm)
   Genes: (FC53_RS04400 and unknown gene) or FC53_RS04400
   MetaNetX MNXR2903

93. 3-hydroxyacyl-CoA dehydrogenase (3-oxododecanoyl-CoA) (HACD5), EC 1.1.1.35
   3-Oxododecanoyl-CoA + H+ + NADH <-> (S)-3-Hydroxydodecanoyl-CoA + NAD+  (cytoplasm)
   Genes: (FC53_RS04400 and unknown gene) or FC53_RS04400
   MetaNetX MNXR2904

94. 3-hydroxyacyl-CoA dehydrogenase (3-oxotetradecanoyl-CoA) (HACD6), EC 1.1.1.35
   3-Oxotetradecanoyl-CoA + H+ + NADH <-> (S)-3-Hydroxytetradecanoyl-CoA + NAD+  (cytoplasm)
   Genes: (FC53_RS04400 and unknown gene) or FC53_RS04400
   MetaNetX MNXR2905

95. 3-hydroxyacyl-CoA dehydrogenase (3-oxohexadecanoyl-CoA) (HACD7), EC 1.1.1.35
   3-oxopalmitoyl-CoA(4-) + H+ + NADH <-> (S)-3-Hydroxyhexadecanoyl-CoA + NAD+  (cytoplasm)
   Genes: (FC53_RS04400 and unknown gene) or FC53_RS04400
   MetaNetX MNXR2906

96. 3-hydroxyacyl-CoA dehydrogenase (2-Methylacetoacetyl-CoA) (HACD9), EC 1.1.1.35
   (2S,3S)-3-hydroxy-2-methylbutanoyl-CoA(4-) + NAD+ <-> 2-methylacetoacetyl-CoA(4-) + H+ + NADH  (cytoplasm)
   Genes: (unknown gene and FC53_RS04400) or FC53_RS04400
   MetaNetX MNXR2909

97. 3-hydroxyadipyl-CoA dehydrogenase (NADH) (HADPCOADH3), EC 1.1.1.35
   (3S)-3-Hydroxyadipyl-CoA + NAD+ -> H+ + NADH + 3-Oxoadipyl-CoA  (cytoplasm)
   Genes: (unknown gene and FC53_RS04400) or FC53_RS04400
   MetaNetX MNXR60328

98. beta-ketoacyl-ACP synthase (KAS14), EC 2.3.1.41
   Acetyl-ACP + H+ + Malonyl-[acyl-carrier protein] -> acyl carrier protein + Acetoacetyl-ACP + CO2  (cytoplasm)
   Genes: FC53_RS08300 and FC53_RS08280
   MetaNetX MNXR83172

99. 3-oxoacyl-[acyl-carrier-protein] reductase (n-C4:0) (3OAR40), EC 1.1.1.100
   Acetoacetyl-ACP + H+ + NADPH <-> (3R)-3-Hydroxyacyl-[acyl-carrier protein] + NADP+  (cytoplasm)
   Genes: FC53_RS04190 or FC53_RS08295
   MetaNetX MNXR74285

100. Fatty acid biosynthesis (n-C18:0) (C180SN)
   Acetoacetyl-ACP + 23 H+ + 7 Malonyl-[acyl-carrier protein] + 16 NADPH -> 7 acyl carrier protein + 7 CO2 + 8 H2O + 16 NADP+ + Octadecanoyl-ACP (n-C18:0ACP)  (cytoplasm)

Genes: FC53_RS04190, FC53_RS08295, FC53_RS08300, FC53_RS08280, FC53_RS08330, FC53_RS04400